Histidine metabolism in [Clostridium] sp. CAG:575 (metagenomic species pangenome msp_1198)
Subsystem of Gut microbiome atlas model msp_1198, a genome-scale metabolic model of [Clostridium] sp. CAG:575 (metagenomic species pangenome msp_1198). It holds 4 reactions.
The model file names no subsystems; reactions are grouped by the subsystem or pathway that their identifiers have in BiGG, VMH, KEGG or MetaCyc, so a group may be only a fragment of its pathway.

- H2O + L-histidinol-phosphate => Phosphate + H+ + L-Histidinol in the cytosol. L-Histidinol-phosphate phosphohydrolase (EC 3.1.3.15), no gene assigned.
- 2-Oxoglutarate + L-histidinol-phosphate <=> L-Glutamate + imidazole acetol-phosphate in the cytosol. 5-Amino-2-oxopentanoate:2-oxoglutarate aminotransferase (EC 2.6.1.9), no gene assigned.
- H2O + Phosphoribosyl-ATP => PPi + Phosphoribosyl-AMP in the cytosol. Phosphoribosyl-ATP pyrophosphohydrolase (EC 3.6.1.31), no gene assigned.
- H2O + Phosphoribosyl-AMP <=> phosphoribosylformiminoaicar-phosphate in the cytosol. 1-(5-phospho-D-ribosyl)-AMP 1,6-hydrolase (EC 3.5.4.19), no gene assigned.